# De Novo Triacylglycerol Biosynthesis TG(24:0/18:4(6Z,9Z,12Z,15Z)/18:2(9Z,12Z)) (SMP0134898)

Organism: Mus musculus
Category: Metabolite Pathway / Metabolic

## Summary
A triglyceride (TG, triacylglycerol, TAG, or triacylglyceride) is an ester derived from glycerol and three fatty acids. Triglycerides are the main constituents of body fat in humans and other animals, as well as vegetable fat. They are also present in the blood to enable the bidirectional transference of adipose fat and blood glucose from the liver, and are a major component of human skin oils. (Wikipedia) De novo biosynthesis of triglycerides is also known as the phosphatidic acid pathway, and it is mainly associated with the liver and adipose tissue. All membrane-localized enzymes are coloured dark green in the image. First, dihydroxyacetone phosphate (or glycerone phosphate) from glycolysis is used by the cytosolic enzyme glycerol-3-phosphate dehydrogenase [NAD(+)] to synthesize sn-glycerol 3-phosphate. Second, the mitochondrial outer membrane enzyme glycerol-3-phosphate acyltransferase esterifies an acyl-group to the sn-1 position of sn-glycerol 3-phosphate to form 1-acyl-sn-glycerol 3-phosphate (lysophosphatidic acid or LPA). The next three steps are localized to the endoplasmic reticulum membrane. The enzyme 1-acyl-sn-glycerol-3-phosphate acyltransferase converts LPA into phosphatidic acid (1,2-diacyl-sn-glycerol 3-phosphate) by esterifying an acyl-group to the sn-2 position of the glycerol backbone. Next, magnesium-dependent phosphatidate phosphatase catalyzes the conversion of phosphatidic acid into diacylglycerol. Last, the enzyme diacylglycerol O-acyltransferase synthesizes triacylglycerol from diacylglycerol and a fatty acyl-CoA.

## Reactions among these elements
1. Dihydroxyacetone phosphate + NADH => Glycerol 3-phosphate + NAD; enzyme: Glycerol-3-phosphate dehydrogenase [NAD(+)], cytoplasmic (Gpd1)
2. Tetracosanoyl-CoA   + Glycerol 3-phosphate => Coenzyme A + LysoPA(24:0/0:0); enzyme: Glycerol-3-phosphate acyltransferase (Gpam)
3. LysoPA(24:0/0:0) + Stearidonoyl-CoA => Coenzyme A + PA(24:0/18:4(6Z,9Z,12Z,15Z)); enzyme: 1-Acyl-sn-glycerol-3-phosphate acyltransferase
4. PA(24:0/18:4(6Z,9Z,12Z,15Z)) + Water => DG(24:0/18:4(6Z,9Z,12Z,15Z)/0:0) + Phosphate; enzyme: Phosphatidate phosphatase
5. DG(24:0/18:4(6Z,9Z,12Z,15Z)/0:0) + Linoleoyl-CoA => TG(24:0/18:4(6Z,9Z,12Z,15Z)/18:2(9Z,12Z)) + Coenzyme A; enzyme: Diacylglycerol O-acyltransferase

## Proteins
Glycerol-3-phosphate dehydrogenase [NAD(+)], cytoplasmic (Gpd1, P13707); Glycerol-3-phosphate dehydrogenase [NAD(+)], cytoplasmic (Gpd1, Q5DTS5); Glycerol-3-phosphate acyltransferase; 1-acyl-sn-glycerol-3-phosphate acyltransferase

## Genes in the diagram
Gpam, Agpat1, Lpin1, Dgat1

## Metabolites
Coenzyme A; DG(24:0/18:4(6Z,9Z,12Z,15Z)/0:0); Dihydroxyacetone phosphate; Glycerol 3-phosphate; Hydrogen Ion; Linoleoyl-CoA; LysoPA(24:0/0:0); NAD; NADH; PA(24:0/18:4(6Z,9Z,12Z,15Z)); Phosphate; Stearidonoyl-CoA; Tetracosanoyl-CoA  ; TG(24:0/18:4(6Z,9Z,12Z,15Z)/18:2(9Z,12Z)); Water

## References
PMID 3027100, PMID 3755721, PMID 3015943, PMID 1721057, PMID 16682971, PMID 16141072, PMID 9299423, PMID 14656967, PMID 15367102, PMID 11792863, PMID 11138012, PMID 9789033